# Metabolic pathways - Vibrio tapetis subsp. tapetis (part 1 of 8)
KEGG pathway vta01100
Organism: Vibrio tapetis subsp. tapetis (Prokaryotes > Bacteria > other Gammaproteobacteria > Vibrio)
Genes are placed on KEGG's reference pathway by orthology. The organism may not use every step.
Class: Pathway map

[Fatty acid biosynthesis, elongation (module M00083, complete in this genome)]
(1) Acetyl-[acyl-carrier protein] + Malonyl-[acyl-carrier protein] <=> Acetoacetyl-[acp]. Acetyl-[acyl-carrier protein] + Malonyl-[acyl-carrier protein] <=> Acetoacetyl-[acp] + CO2 + Acyl-carrier protein (R04355, EC 2.3.1.179, 2.3.1.41). Catalysed by 3-oxoacyl-[acyl-carrier-protein] synthase I: fabB (A2167); 3-oxoacyl-[acyl-carrier-protein] synthase II: fabF (A1128).
(2) Acetoacetyl-[acp] <=> (3R)-3-Hydroxybutanoyl-[acyl-carrier protein]. (3R)-3-Hydroxybutanoyl-[acyl-carrier protein] + NADP+ <=> Acetoacetyl-[acp] + NADPH + H+ (R04533, EC 1.1.1.100). Catalysed by 3-oxoacyl-[acyl-carrier protein] reductase: fabG (A1130), fabG (B0097).
(3) (3R)-3-Hydroxybutanoyl-[acyl-carrier protein] <=> But-2-enoyl-[acyl-carrier protein]. (3R)-3-Hydroxybutanoyl-[acyl-carrier protein] <=> But-2-enoyl-[acyl-carrier protein] + H2O (R04428, EC 4.2.1.59). Catalysed by 3-hydroxyacyl-[acyl-carrier protein] dehydratase / trans-2-decenoyl-[acyl-carrier protein] isomerase: fabA (A0616); 3-hydroxyacyl-[acyl-carrier-protein] dehydratase: fabZ (A2333).
(4) But-2-enoyl-[acyl-carrier protein] <=> Butyryl-[acp]. Butyryl-[acp] + NAD+ <=> But-2-enoyl-[acyl-carrier protein] + NADH + H+ (R04429, EC 1.3.1.9). Catalysed by enoyl-[acyl-carrier protein] reductase / trans-2-enoyl-CoA reductase (NAD+): A0307, B1745.
(5) Butyryl-[acp] + Malonyl-[acyl-carrier protein] <=> 3-Oxohexanoyl-[acp]. Butyryl-[acp] + Malonyl-[acyl-carrier protein] <=> 3-Oxohexanoyl-[acp] + CO2 + Acyl-carrier protein (R04952, EC 2.3.1.179, 2.3.1.41). Catalysed by 3-oxoacyl-[acyl-carrier-protein] synthase I: fabB; 3-oxoacyl-[acyl-carrier-protein] synthase II: fabF.
(6) 3-Oxohexanoyl-[acp] <=> (3R)-3-Hydroxyhexanoyl-[acyl-carrier protein]. (3R)-3-Hydroxyhexanoyl-[acyl-carrier protein] + NADP+ <=> 3-Oxohexanoyl-[acp] + NADPH + H+ (R04953, EC 1.1.1.100). Catalysed by 3-oxoacyl-[acyl-carrier protein] reductase: fabG.
(7) (3R)-3-Hydroxyhexanoyl-[acyl-carrier protein] <=> trans-Hex-2-enoyl-[acp]. (3R)-3-Hydroxyhexanoyl-[acyl-carrier protein] <=> trans-Hex-2-enoyl-[acp] + H2O (R04954, EC 4.2.1.59). Catalysed by 3-hydroxyacyl-[acyl-carrier protein] dehydratase / trans-2-decenoyl-[acyl-carrier protein] isomerase: fabA; 3-hydroxyacyl-[acyl-carrier-protein] dehydratase: fabZ.
(8) trans-Hex-2-enoyl-[acp] <=> Hexanoyl-[acp]. Hexanoyl-[acp] + NAD+ <=> trans-Hex-2-enoyl-[acp] + NADH + H+ (R04955, EC 1.3.1.9). Catalysed by enoyl-[acyl-carrier protein] reductase / trans-2-enoyl-CoA reductase (NAD+): A0307, B1745.
(9) Hexanoyl-[acp] + Malonyl-[acyl-carrier protein] <=> 3-Oxooctanoyl-[acp]. Hexanoyl-[acp] + Malonyl-[acyl-carrier protein] <=> 3-Oxooctanoyl-[acp] + CO2 + Acyl-carrier protein (R04957, EC 2.3.1.179, 2.3.1.41). Catalysed by 3-oxoacyl-[acyl-carrier-protein] synthase I: fabB; 3-oxoacyl-[acyl-carrier-protein] synthase II: fabF.
(10) 3-Oxooctanoyl-[acp] <=> (3R)-3-Hydroxyoctanoyl-[acyl-carrier protein]. (3R)-3-Hydroxyoctanoyl-[acyl-carrier protein] + NADP+ <=> 3-Oxooctanoyl-[acp] + NADPH + H+ (R04536, EC 1.1.1.100). Catalysed by 3-oxoacyl-[acyl-carrier protein] reductase: fabG.
(11) (3R)-3-Hydroxyoctanoyl-[acyl-carrier protein] <=> trans-Oct-2-enoyl-[acp]. (3R)-3-Hydroxyoctanoyl-[acyl-carrier protein] <=> trans-Oct-2-enoyl-[acp] + H2O (R04537, EC 4.2.1.59). Catalysed by 3-hydroxyacyl-[acyl-carrier protein] dehydratase / trans-2-decenoyl-[acyl-carrier protein] isomerase: fabA; 3-hydroxyacyl-[acyl-carrier-protein] dehydratase: fabZ.
(12) trans-Oct-2-enoyl-[acp] <=> Octanoyl-[acp]. Octanoyl-[acp] + NAD+ <=> trans-Oct-2-enoyl-[acp] + NADH + H+ (R04958, EC 1.3.1.9). Catalysed by enoyl-[acyl-carrier protein] reductase / trans-2-enoyl-CoA reductase (NAD+): A0307, B1745.
(13) Octanoyl-[acp] + Malonyl-[acyl-carrier protein] <=> 3-Oxodecanoyl-[acp]. Octanoyl-[acp] + Malonyl-[acyl-carrier protein] <=> 3-Oxodecanoyl-[acp] + CO2 + Acyl-carrier protein (R04960, EC 2.3.1.179, 2.3.1.41). Catalysed by 3-oxoacyl-[acyl-carrier-protein] synthase I: fabB; 3-oxoacyl-[acyl-carrier-protein] synthase II: fabF.
(14) 3-Oxodecanoyl-[acp] <=> (3R)-3-Hydroxydecanoyl-[acyl-carrier protein]. (3R)-3-Hydroxydecanoyl-[acyl-carrier protein] + NADP+ <=> 3-Oxodecanoyl-[acp] + NADPH (R04534, EC 1.1.1.100). Catalysed by 3-oxoacyl-[acyl-carrier protein] reductase: fabG.
(15) (3R)-3-Hydroxydecanoyl-[acyl-carrier protein] <=> trans-Dec-2-enoyl-[acp]. (3R)-3-Hydroxydecanoyl-[acyl-carrier protein] <=> trans-Dec-2-enoyl-[acp] + H2O (R04535, EC 4.2.1.59). Catalysed by 3-hydroxyacyl-[acyl-carrier protein] dehydratase / trans-2-decenoyl-[acyl-carrier protein] isomerase: fabA; 3-hydroxyacyl-[acyl-carrier-protein] dehydratase: fabZ.
(16) trans-Dec-2-enoyl-[acp] <=> Decanoyl-[acp]. Decanoyl-[acp] + NAD+ <=> trans-Dec-2-enoyl-[acp] + NADH + H+ (R04961, EC 1.3.1.9). Catalysed by enoyl-[acyl-carrier protein] reductase / trans-2-enoyl-CoA reductase (NAD+): A0307, B1745.
(17) Decanoyl-[acp] + Malonyl-[acyl-carrier protein] <=> 3-Oxododecanoyl-[acp]. Decanoyl-[acp] + Malonyl-[acyl-carrier protein] <=> 3-Oxododecanoyl-[acp] + CO2 + Acyl-carrier protein (R04963, EC 2.3.1.179, 2.3.1.41). Catalysed by 3-oxoacyl-[acyl-carrier-protein] synthase I: fabB; 3-oxoacyl-[acyl-carrier-protein] synthase II: fabF.
(18) 3-Oxododecanoyl-[acp] <=> (3R)-3-Hydroxydodecanoyl-[acyl-carrier protein]. (3R)-3-Hydroxydodecanoyl-[acyl-carrier protein] + NADP+ <=> 3-Oxododecanoyl-[acp] + NADPH + H+ (R04964, EC 1.1.1.100). Catalysed by 3-oxoacyl-[acyl-carrier protein] reductase: fabG.
(19) (3R)-3-Hydroxydodecanoyl-[acyl-carrier protein] <=> trans-Dodec-2-enoyl-[acp]. (3R)-3-Hydroxydodecanoyl-[acyl-carrier protein] <=> trans-Dodec-2-enoyl-[acp] + H2O (R04965, EC 4.2.1.59). Catalysed by 3-hydroxyacyl-[acyl-carrier protein] dehydratase / trans-2-decenoyl-[acyl-carrier protein] isomerase: fabA; 3-hydroxyacyl-[acyl-carrier-protein] dehydratase: fabZ.
(20) trans-Dodec-2-enoyl-[acp] <=> Dodecanoyl-[acyl-carrier protein]. Dodecanoyl-[acyl-carrier protein] + NAD+ <=> trans-Dodec-2-enoyl-[acp] + NADH + H+ (R04724, EC 1.3.1.9). Catalysed by enoyl-[acyl-carrier protein] reductase / trans-2-enoyl-CoA reductase (NAD+): A0307, B1745.
(21) Dodecanoyl-[acyl-carrier protein] + Malonyl-[acyl-carrier protein] <=> 3-Oxotetradecanoyl-[acp]. Dodecanoyl-[acyl-carrier protein] + Malonyl-[acyl-carrier protein] <=> 3-Oxotetradecanoyl-[acp] + CO2 + Acyl-carrier protein (R04726, EC 2.3.1.179, 2.3.1.41). Catalysed by 3-oxoacyl-[acyl-carrier-protein] synthase I: fabB; 3-oxoacyl-[acyl-carrier-protein] synthase II: fabF.
(22) 3-Oxotetradecanoyl-[acp] <=> (3R)-3-Hydroxytetradecanoyl-[acyl-carrier protein]. (3R)-3-Hydroxytetradecanoyl-[acyl-carrier protein] + NADP+ <=> 3-Oxotetradecanoyl-[acp] + NADPH + H+ (R04566, EC 1.1.1.100). Catalysed by 3-oxoacyl-[acyl-carrier protein] reductase: fabG.
(23) (3R)-3-Hydroxytetradecanoyl-[acyl-carrier protein] <=> trans-Tetradec-2-enoyl-[acp]. (3R)-3-Hydroxytetradecanoyl-[acyl-carrier protein] <=> trans-Tetradec-2-enoyl-[acp] + H2O (R04568, EC 4.2.1.59). Catalysed by 3-hydroxyacyl-[acyl-carrier protein] dehydratase / trans-2-decenoyl-[acyl-carrier protein] isomerase: fabA; 3-hydroxyacyl-[acyl-carrier-protein] dehydratase: fabZ.
(24) trans-Tetradec-2-enoyl-[acp] <=> Tetradecanoyl-[acp]. Tetradecanoyl-[acp] + NAD+ <=> trans-Tetradec-2-enoyl-[acp] + NADH + H+ (R04966, EC 1.3.1.9). Catalysed by enoyl-[acyl-carrier protein] reductase / trans-2-enoyl-CoA reductase (NAD+): A0307, B1745.
(25) Tetradecanoyl-[acp] + Malonyl-[acyl-carrier protein] <=> 3-Oxohexadecanoyl-[acp]. Tetradecanoyl-[acp] + Malonyl-[acyl-carrier protein] <=> 3-Oxohexadecanoyl-[acp] + CO2 + Acyl-carrier protein (R04968, EC 2.3.1.179, 2.3.1.41). Catalysed by 3-oxoacyl-[acyl-carrier-protein] synthase I: fabB; 3-oxoacyl-[acyl-carrier-protein] synthase II: fabF.
(26) 3-Oxohexadecanoyl-[acp] <=> (3R)-3-Hydroxypalmitoyl-[acyl-carrier protein]. (3R)-3-Hydroxypalmitoyl-[acyl-carrier protein] + NADP+ <=> 3-Oxohexadecanoyl-[acp] + NADPH + H+ (R04543, EC 1.1.1.100). Catalysed by 3-oxoacyl-[acyl-carrier protein] reductase: fabG.
(27) (3R)-3-Hydroxypalmitoyl-[acyl-carrier protein] <=> trans-Hexadec-2-enoyl-[acp]. (3R)-3-Hydroxypalmitoyl-[acyl-carrier protein] <=> trans-Hexadec-2-enoyl-[acp] + H2O (R04544, EC 4.2.1.59). Catalysed by 3-hydroxyacyl-[acyl-carrier protein] dehydratase / trans-2-decenoyl-[acyl-carrier protein] isomerase: fabA; 3-hydroxyacyl-[acyl-carrier-protein] dehydratase: fabZ.
(28) trans-Hexadec-2-enoyl-[acp] <=> Hexadecanoyl-[acp]. Hexadecanoyl-[acp] + NAD+ <=> trans-Hexadec-2-enoyl-[acp] + NADH + H+ (R04969, EC 1.3.1.9). Catalysed by enoyl-[acyl-carrier protein] reductase / trans-2-enoyl-CoA reductase (NAD+): A0307, B1745.

[beta-Oxidation (module M00087, complete in this genome)]
(1) Palmitoyl-CoA <=> trans-Hexadec-2-enoyl-CoA. Palmitoyl-CoA + FAD <=> trans-Hexadec-2-enoyl-CoA + FADH2 (R01279, EC 1.3.99.-). Catalysed by acyl-CoA dehydrogenase: fadE (A0885), fadE (A2315).
(2) trans-Hexadec-2-enoyl-CoA <=> (S)-3-Hydroxyhexadecanoyl-CoA. (S)-3-Hydroxyhexadecanoyl-CoA <=> trans-Hexadec-2-enoyl-CoA + H2O (R04738, EC 4.2.1.17). Catalysed by 3-hydroxyacyl-CoA dehydrogenase / enoyl-CoA hydratase / 3-hydroxybutyryl-CoA epimerase: yfcX (A2181); 3-hydroxyacyl-CoA dehydrogenase / enoyl-CoA hydratase / 3-hydroxybutyryl-CoA epimerase / enoyl-CoA isomerase: fadB (A3245).
(3) (S)-3-Hydroxyhexadecanoyl-CoA <=> 3-Oxopalmitoyl-CoA. (S)-3-Hydroxyhexadecanoyl-CoA + NAD+ <=> 3-Oxopalmitoyl-CoA + NADH + H+ (R04737, EC 1.1.1.35). Catalysed by 3-hydroxyacyl-CoA dehydrogenase / enoyl-CoA hydratase / 3-hydroxybutyryl-CoA epimerase: yfcX; 3-hydroxyacyl-CoA dehydrogenase / enoyl-CoA hydratase / 3-hydroxybutyryl-CoA epimerase / enoyl-CoA isomerase: fadB.
(4) 3-Oxopalmitoyl-CoA <=> Tetradecanoyl-CoA + Acetyl-CoA. Tetradecanoyl-CoA + Acetyl-CoA <=> CoA + 3-Oxopalmitoyl-CoA (R03991, EC 2.3.1.16). Catalysed by acetyl-CoA acyltransferase: yfcY (A2182), fadA (A3246).
(5) Tetradecanoyl-CoA <=> trans-Tetradec-2-enoyl-CoA. Tetradecanoyl-CoA + FAD <=> trans-Tetradec-2-enoyl-CoA + FADH2 (R03990, EC 1.3.99.-). Catalysed by acyl-CoA dehydrogenase: fadE.
(6) trans-Tetradec-2-enoyl-CoA <=> (S)-3-Hydroxytetradecanoyl-CoA. (S)-3-Hydroxytetradecanoyl-CoA <=> trans-Tetradec-2-enoyl-CoA + H2O (R04740, EC 4.2.1.17). Catalysed by 3-hydroxyacyl-CoA dehydrogenase / enoyl-CoA hydratase / 3-hydroxybutyryl-CoA epimerase: yfcX; 3-hydroxyacyl-CoA dehydrogenase / enoyl-CoA hydratase / 3-hydroxybutyryl-CoA epimerase / enoyl-CoA isomerase: fadB.
(7) (S)-3-Hydroxytetradecanoyl-CoA <=> 3-Oxotetradecanoyl-CoA. (S)-3-Hydroxytetradecanoyl-CoA + NAD+ <=> 3-Oxotetradecanoyl-CoA + NADH (R04739, EC 1.1.1.35). Catalysed by 3-hydroxyacyl-CoA dehydrogenase / enoyl-CoA hydratase / 3-hydroxybutyryl-CoA epimerase: yfcX; 3-hydroxyacyl-CoA dehydrogenase / enoyl-CoA hydratase / 3-hydroxybutyryl-CoA epimerase / enoyl-CoA isomerase: fadB.
(8) 3-Oxotetradecanoyl-CoA <=> Lauroyl-CoA + Acetyl-CoA. Lauroyl-CoA + Acetyl-CoA <=> CoA + 3-Oxotetradecanoyl-CoA (R03858, EC 2.3.1.16). Catalysed by acetyl-CoA acyltransferase: yfcY, fadA.
(9) Lauroyl-CoA <=> 2-trans-Dodecenoyl-CoA. Lauroyl-CoA + FAD <=> 2-trans-Dodecenoyl-CoA + FADH2 (R03857, EC 1.3.99.-). Catalysed by acyl-CoA dehydrogenase: fadE.
(10) 2-trans-Dodecenoyl-CoA <=> (S)-3-Hydroxydodecanoyl-CoA. (S)-3-Hydroxydodecanoyl-CoA <=> 2-trans-Dodecenoyl-CoA + H2O (R04170, EC 4.2.1.17). Catalysed by 3-hydroxyacyl-CoA dehydrogenase / enoyl-CoA hydratase / 3-hydroxybutyryl-CoA epimerase: yfcX; 3-hydroxyacyl-CoA dehydrogenase / enoyl-CoA hydratase / 3-hydroxybutyryl-CoA epimerase / enoyl-CoA isomerase: fadB.
(11) (S)-3-Hydroxydodecanoyl-CoA <=> 3-Oxododecanoyl-CoA. (S)-3-Hydroxydodecanoyl-CoA + NAD+ <=> 3-Oxododecanoyl-CoA + NADH + H+ (R04741, EC 1.1.1.35). Catalysed by 3-hydroxyacyl-CoA dehydrogenase / enoyl-CoA hydratase / 3-hydroxybutyryl-CoA epimerase: yfcX; 3-hydroxyacyl-CoA dehydrogenase / enoyl-CoA hydratase / 3-hydroxybutyryl-CoA epimerase / enoyl-CoA isomerase: fadB.
(12) 3-Oxododecanoyl-CoA <=> Decanoyl-CoA + Acetyl-CoA. Decanoyl-CoA + Acetyl-CoA <=> CoA + 3-Oxododecanoyl-CoA (R04742, EC 2.3.1.16). Catalysed by acetyl-CoA acyltransferase: yfcY, fadA.
(13) Decanoyl-CoA <=> trans-Dec-2-enoyl-CoA. Decanoyl-CoA + FAD <=> trans-Dec-2-enoyl-CoA + FADH2 (R04754, EC 1.3.99.-). Catalysed by acyl-CoA dehydrogenase: fadE.
(14) trans-Dec-2-enoyl-CoA <=> (S)-Hydroxydecanoyl-CoA. (S)-Hydroxydecanoyl-CoA <=> trans-Dec-2-enoyl-CoA + H2O (R04744, EC 4.2.1.17). Catalysed by 3-hydroxyacyl-CoA dehydrogenase / enoyl-CoA hydratase / 3-hydroxybutyryl-CoA epimerase: yfcX; 3-hydroxyacyl-CoA dehydrogenase / enoyl-CoA hydratase / 3-hydroxybutyryl-CoA epimerase / enoyl-CoA isomerase: fadB.
(15) (S)-Hydroxydecanoyl-CoA <=> 3-Oxodecanoyl-CoA. Reaction R04743. No gene is listed for this step.
(16) 3-Oxodecanoyl-CoA <=> Octanoyl-CoA + Acetyl-CoA. Octanoyl-CoA + Acetyl-CoA <=> CoA + 3-Oxodecanoyl-CoA (R03778, EC 2.3.1.16). Catalysed by acetyl-CoA acyltransferase: yfcY, fadA.
(17) Octanoyl-CoA <=> trans-Oct-2-enoyl-CoA. Octanoyl-CoA + FAD <=> trans-Oct-2-enoyl-CoA + FADH2 (R03777, EC 1.3.99.-). Catalysed by acyl-CoA dehydrogenase: fadE.
(18) trans-Oct-2-enoyl-CoA <=> (S)-3-Hydroxyoctanoyl-CoA. (S)-3-Hydroxyoctanoyl-CoA <=> trans-Oct-2-enoyl-CoA + H2O (R04746, EC 4.2.1.17). Catalysed by 3-hydroxyacyl-CoA dehydrogenase / enoyl-CoA hydratase / 3-hydroxybutyryl-CoA epimerase: yfcX; 3-hydroxyacyl-CoA dehydrogenase / enoyl-CoA hydratase / 3-hydroxybutyryl-CoA epimerase / enoyl-CoA isomerase: fadB.
(19) (S)-3-Hydroxyoctanoyl-CoA <=> 3-Oxooctanoyl-CoA. (S)-3-Hydroxyoctanoyl-CoA + NAD+ <=> 3-Oxooctanoyl-CoA + NADH + H+ (R04745, EC 1.1.1.35). Catalysed by 3-hydroxyacyl-CoA dehydrogenase / enoyl-CoA hydratase / 3-hydroxybutyryl-CoA epimerase: yfcX; 3-hydroxyacyl-CoA dehydrogenase / enoyl-CoA hydratase / 3-hydroxybutyryl-CoA epimerase / enoyl-CoA isomerase: fadB.
(20) 3-Oxooctanoyl-CoA <=> Hexanoyl-CoA + Acetyl-CoA. Hexanoyl-CoA + Acetyl-CoA <=> CoA + 3-Oxooctanoyl-CoA (R04747, EC 2.3.1.16). Catalysed by acetyl-CoA acyltransferase: yfcY, fadA.
(21) Hexanoyl-CoA <=> trans-Hex-2-enoyl-CoA. Hexanoyl-CoA + FAD <=> trans-Hex-2-enoyl-CoA + FADH2 (R04751, EC 1.3.99.-). Catalysed by acyl-CoA dehydrogenase: fadE.
(22) trans-Hex-2-enoyl-CoA <=> (S)-Hydroxyhexanoyl-CoA. (S)-Hydroxyhexanoyl-CoA <=> trans-Hex-2-enoyl-CoA + H2O (R04749, EC 4.2.1.17). Catalysed by 3-hydroxyacyl-CoA dehydrogenase / enoyl-CoA hydratase / 3-hydroxybutyryl-CoA epimerase: yfcX; 3-hydroxyacyl-CoA dehydrogenase / enoyl-CoA hydratase / 3-hydroxybutyryl-CoA epimerase / enoyl-CoA isomerase: fadB.
(23) (S)-Hydroxyhexanoyl-CoA <=> 3-Oxohexanoyl-CoA. (S)-Hydroxyhexanoyl-CoA + NAD+ <=> 3-Oxohexanoyl-CoA + NADH + H+ (R04748, EC 1.1.1.35). Catalysed by 3-hydroxyacyl-CoA dehydrogenase / enoyl-CoA hydratase / 3-hydroxybutyryl-CoA epimerase: yfcX; 3-hydroxyacyl-CoA dehydrogenase / enoyl-CoA hydratase / 3-hydroxybutyryl-CoA epimerase / enoyl-CoA isomerase: fadB.
(24) 3-Oxohexanoyl-CoA <=> Butanoyl-CoA + Acetyl-CoA. Acetyl-CoA + Butanoyl-CoA <=> CoA + 3-Oxohexanoyl-CoA (R01177, EC 2.3.1.16, 2.3.1.9). Catalysed by acetyl-CoA C-acetyltransferase: thlA (B0101); acetyl-CoA acyltransferase: yfcY, fadA.
(25) Butanoyl-CoA <=> Crotonoyl-CoA. Butanoyl-CoA + FAD <=> FADH2 + Crotonoyl-CoA (R01175, EC 1.3.99.-). Catalysed by acyl-CoA dehydrogenase: fadE.
(26) Crotonoyl-CoA <=> (S)-3-Hydroxybutanoyl-CoA. (S)-3-Hydroxybutanoyl-CoA <=> Crotonoyl-CoA + H2O (R03026, EC 4.2.1.17). Catalysed by 3-hydroxyacyl-CoA dehydrogenase / enoyl-CoA hydratase / 3-hydroxybutyryl-CoA epimerase: yfcX; 3-hydroxyacyl-CoA dehydrogenase / enoyl-CoA hydratase / 3-hydroxybutyryl-CoA epimerase / enoyl-CoA isomerase: fadB.
(27) (S)-3-Hydroxybutanoyl-CoA <=> Acetoacetyl-CoA. (S)-3-Hydroxybutanoyl-CoA + NAD+ <=> Acetoacetyl-CoA + NADH + H+ (R01975, EC 1.1.1.35). Catalysed by 3-hydroxyacyl-CoA dehydrogenase / enoyl-CoA hydratase / 3-hydroxybutyryl-CoA epimerase: yfcX; 3-hydroxyacyl-CoA dehydrogenase / enoyl-CoA hydratase / 3-hydroxybutyryl-CoA epimerase / enoyl-CoA isomerase: fadB.
(28) Acetoacetyl-CoA <=> Acetyl-CoA. 2 Acetyl-CoA <=> CoA + Acetoacetyl-CoA (R00238, EC 2.3.1.16, 2.3.1.9). Catalysed by acetyl-CoA C-acetyltransferase: thlA; acetyl-CoA acyltransferase: yfcY, fadA.

[Tetrahydrofolate biosynthesis, GTP => THF (module M00126, complete in this genome)]
(1) GTP <=> Formamidopyrimidine nucleoside triphosphate. GTP + H2O <=> Formamidopyrimidine nucleoside triphosphate (R00428, EC 3.5.4.16). Catalysed by GTP cyclohydrolase IA: folE (B1133).
(2) Formamidopyrimidine nucleoside triphosphate <=> 2,5-Diaminopyrimidine nucleoside triphosphate. Formamidopyrimidine nucleoside triphosphate + H2O <=> 2,5-Diaminopyrimidine nucleoside triphosphate + Formate (R05046, EC 3.5.4.16). Catalysed by GTP cyclohydrolase IA: folE.
(3) 2,5-Diaminopyrimidine nucleoside triphosphate <=> 2,5-Diamino-6-(5'-triphosphoryl-3',4'-trihydroxy-2'-oxopentyl)-amino-4-oxopyrimidine (R05048, EC 3.5.4.16). Catalysed by GTP cyclohydrolase IA: folE.
(4) 2,5-Diamino-6-(5'-triphosphoryl-3',4'-trihydroxy-2'-oxopentyl)-amino-4-oxopyrimidine <=> 7,8-Dihydroneopterin 3'-triphosphate. 7,8-Dihydroneopterin 3'-triphosphate + H2O <=> 2,5-Diamino-6-(5'-triphosphoryl-3',4'-trihydroxy-2'-oxopentyl)-amino-4-oxopyrimidine (R04639, EC 3.5.4.16). Catalysed by GTP cyclohydrolase IA: folE.
(5) 7,8-Dihydroneopterin 3'-triphosphate <=> Dihydroneopterin phosphate. 7,8-Dihydroneopterin 3'-triphosphate + H2O <=> Dihydroneopterin phosphate + Diphosphate (R04638, EC 3.6.1.67). Catalysed by dihydroneopterin triphosphate diphosphatase: B0398.
(6) Dihydroneopterin phosphate <=> 7,8-Dihydroneopterin. Reaction R04621. No gene is listed for this step.
(7) 7,8-Dihydroneopterin <=> 6-(Hydroxymethyl)-7,8-dihydropterin. 7,8-Dihydroneopterin <=> Glycolaldehyde + 6-(Hydroxymethyl)-7,8-dihydropterin (R03504, EC 4.1.2.25). Catalysed by 7,8-dihydroneopterin aldolase/epimerase/oxygenase: folB (A0191).
(8) 6-(Hydroxymethyl)-7,8-dihydropterin <=> 6-Hydroxymethyl-7,8-dihydropterin diphosphate. ATP + 6-(Hydroxymethyl)-7,8-dihydropterin <=> AMP + 6-Hydroxymethyl-7,8-dihydropterin diphosphate (R03503, EC 2.7.6.3). Catalysed by 2-amino-4-hydroxy-6-hydroxymethyldihydropteridine diphosphokinase: A0192, folK (A0269).
(9) From the product of step 7: 6-(Hydroxymethyl)-7,8-dihydropterin <=> Dihydropteroate. 6-(Hydroxymethyl)-7,8-dihydropterin + 4-Aminobenzoate <=> Dihydropteroate + H2O (R03066, EC 2.5.1.15). Catalysed by dihydropteroate synthase: folP (A1591).
(10) From the product of step 8: 6-Hydroxymethyl-7,8-dihydropterin diphosphate <=> Dihydropteroate. 6-Hydroxymethyl-7,8-dihydropterin diphosphate + 4-Aminobenzoate <=> Diphosphate + Dihydropteroate (R03067, EC 2.5.1.15). Catalysed by dihydropteroate synthase: folP.
(11) Dihydropteroate <=> Dihydrofolate. ATP + Dihydropteroate + L-Glutamate <=> ADP + Orthophosphate + Dihydrofolate (R02237, EC 6.3.2.12, 6.3.2.17). Catalysed by dihydrofolate synthase / folylpolyglutamate synthase: folC (A2160).
(12) Dihydrofolate <=> Tetrahydrofolate. Tetrahydrofolate + NAD+ <=> Dihydrofolate + NADH + H+ (R00936, EC 1.5.1.3). Catalysed by dihydrofolate reductase: folA (A0129). Alternatively: Tetrahydrofolate + NADP+ <=> Dihydrofolate + NADPH + H+ (R00939, EC 1.5.1.3). Catalysed by dihydrofolate reductase: folA.

[De novo purine biosynthesis, PRPP + glutamine => IMP (module M00048, complete in this genome)]
(1) 5-Phospho-alpha-D-ribose 1-diphosphate + L-Glutamine <=> 5-Phosphoribosylamine. 5-Phosphoribosylamine + Diphosphate + L-Glutamate <=> L-Glutamine + 5-Phospho-alpha-D-ribose 1-diphosphate + H2O (R01072, EC 2.4.2.14). Catalysed by amidophosphoribosyltransferase: purF (A2157).
(2) 5-Phosphoribosylamine <=> 5'-Phosphoribosylglycinamide. ATP + 5-Phosphoribosylamine + Glycine <=> ADP + Orthophosphate + 5'-Phosphoribosylglycinamide (R04144, EC 6.3.4.13). Catalysed by phosphoribosylamine---glycine ligase: purD (A2907).
(3) 5'-Phosphoribosylglycinamide <=> 5'-Phosphoribosyl-N-formylglycinamide. 10-Formyltetrahydrofolate + 5'-Phosphoribosylglycinamide <=> Tetrahydrofolate + 5'-Phosphoribosyl-N-formylglycinamide (R04325, EC 2.1.2.2). Catalysed by phosphoribosylglycinamide formyltransferase 1: purN (A2312). Alternatively: Formate + ATP + 5'-Phosphoribosylglycinamide <=> ADP + Orthophosphate + 5'-Phosphoribosyl-N-formylglycinamide (R06974, EC 6.3.1.21). Catalysed by phosphoribosylglycinamide formyltransferase 2: purT (A0741).
(4) 5'-Phosphoribosyl-N-formylglycinamide <=> 2-(Formamido)-N1-(5'-phosphoribosyl)acetamidine. ATP + 5'-Phosphoribosyl-N-formylglycinamide + L-Glutamine + H2O <=> ADP + Orthophosphate + 2-(Formamido)-N1-(5'-phosphoribosyl)acetamidine + L-Glutamate (R04463, EC 6.3.5.3). Catalysed by phosphoribosylformylglycinamidine synthase: purL (A2403).
(5) 2-(Formamido)-N1-(5'-phosphoribosyl)acetamidine <=> Aminoimidazole ribotide. ATP + 2-(Formamido)-N1-(5'-phosphoribosyl)acetamidine <=> ADP + Orthophosphate + Aminoimidazole ribotide (R04208, EC 6.3.3.1). Catalysed by phosphoribosylformylglycinamidine cyclo-ligase: purM (A2311).
(6) Aminoimidazole ribotide <=> 5-Carboxyamino-1-(5-phospho-D-ribosyl)imidazole. ATP + Aminoimidazole ribotide + HCO3- <=> ADP + Orthophosphate + 5-Carboxyamino-1-(5-phospho-D-ribosyl)imidazole (R07404, EC 6.3.4.18). Catalysed by 5-(carboxyamino)imidazole ribonucleotide synthase: purK (A3320).
(7) 5-Carboxyamino-1-(5-phospho-D-ribosyl)imidazole <=> 1-(5-Phospho-D-ribosyl)-5-amino-4-imidazolecarboxylate (R07405, EC 5.4.99.18). Catalysed by 5-(carboxyamino)imidazole ribonucleotide mutase: purE (A3321).
(8) 1-(5-Phospho-D-ribosyl)-5-amino-4-imidazolecarboxylate <=> 1-(5'-Phosphoribosyl)-5-amino-4-(N-succinocarboxamide)-imidazole. ATP + 1-(5-Phospho-D-ribosyl)-5-amino-4-imidazolecarboxylate + L-Aspartate <=> ADP + Orthophosphate + 1-(5'-Phosphoribosyl)-5-amino-4-(N-succinocarboxamide)-imidazole (R04591, EC 6.3.2.6). Catalysed by phosphoribosylaminoimidazole-succinocarboxamide synthase: purC (A0431).
(9) 1-(5'-Phosphoribosyl)-5-amino-4-(N-succinocarboxamide)-imidazole <=> 1-(5'-Phosphoribosyl)-5-amino-4-imidazolecarboxamide. 1-(5'-Phosphoribosyl)-5-amino-4-(N-succinocarboxamide)-imidazole <=> Fumarate + 1-(5'-Phosphoribosyl)-5-amino-4-imidazolecarboxamide (R04559, EC 4.3.2.2). Catalysed by adenylosuccinate lyase: purB (A1661).
(10) 1-(5'-Phosphoribosyl)-5-amino-4-imidazolecarboxamide <=> 1-(5'-Phosphoribosyl)-5-formamido-4-imidazolecarboxamide. 10-Formyltetrahydrofolate + 1-(5'-Phosphoribosyl)-5-amino-4-imidazolecarboxamide <=> Tetrahydrofolate + 1-(5'-Phosphoribosyl)-5-formamido-4-imidazolecarboxamide (R04560, EC 2.1.2.3). Catalysed by phosphoribosylaminoimidazolecarboxamide formyltransferase / IMP cyclohydrolase: purH (A2906).
(11) 1-(5'-Phosphoribosyl)-5-formamido-4-imidazolecarboxamide <=> IMP. IMP + H2O <=> 1-(5'-Phosphoribosyl)-5-formamido-4-imidazolecarboxamide (R01127, EC 3.5.4.10). Catalysed by phosphoribosylaminoimidazolecarboxamide formyltransferase / IMP cyclohydrolase: purH.

[Citrate cycle (TCA cycle, Krebs cycle) (module M00009, complete in this genome)]
(1) Acetyl-CoA + Oxaloacetate <=> Citrate. Citrate + CoA <=> Acetyl-CoA + H2O + Oxaloacetate (R00351, EC 2.3.3.1, 2.3.3.5). Catalysed by citrate synthase: gltA (A1272); 2-methylcitrate synthase: prpC (A0779).
(2) Citrate <=> Isocitrate. Citrate <=> cis-Aconitate + H2O (R01325, EC 4.2.1.3). Catalysed by aconitate hydratase 2 / 2-methylisocitrate dehydratase: acnB (A0277). Then: Isocitrate <=> cis-Aconitate + H2O (R01900, EC 4.2.1.3). Catalysed by aconitate hydratase 2 / 2-methylisocitrate dehydratase: acnB. Alternatively: Citrate <=> Isocitrate (R01324, EC 4.2.1.3). Catalysed by aconitate hydratase 2 / 2-methylisocitrate dehydratase: acnB.
(3) Isocitrate <=> 2-Oxoglutarate. Isocitrate + NADP+ <=> Oxalosuccinate + NADPH + H+ (R01899, EC 1.1.1.42). Catalysed by isocitrate dehydrogenase: idh (A1657). Then: Oxalosuccinate <=> 2-Oxoglutarate + CO2 (R00268, EC 1.1.1.42). Catalysed by isocitrate dehydrogenase: idh. Alternatively: Isocitrate + NADP+ <=> 2-Oxoglutarate + CO2 + NADPH + H+ (R00267, EC 1.1.1.42). Catalysed by isocitrate dehydrogenase: idh.
(4) 2-Oxoglutarate + Enzyme N6-(lipoyl)lysine => [Dihydrolipoyllysine-residue succinyltransferase] S-succinyldihydrolipoyllysine. 2-Oxoglutarate + Thiamin diphosphate <=> 3-Carboxy-1-hydroxypropyl-ThPP + CO2 (R00621, EC 1.2.4.2). Catalysed by 2-oxoglutarate dehydrogenase E1 component: sucA (A1267). Then: 3-Carboxy-1-hydroxypropyl-ThPP + Enzyme N6-(lipoyl)lysine <=> [Dihydrolipoyllysine-residue succinyltransferase] S-succinyldihydrolipoyllysine + Thiamin diphosphate (R03316, EC 1.2.4.2). Catalysed by 2-oxoglutarate dehydrogenase E1 component: sucA. Alternatively: 2-Oxoglutarate + Enzyme N6-(lipoyl)lysine <=> [Dihydrolipoyllysine-residue succinyltransferase] S-succinyldihydrolipoyllysine + CO2 (R01700, EC 1.2.4.2). Catalysed by 2-oxoglutarate dehydrogenase E1 component: sucA.
(5) [Dihydrolipoyllysine-residue succinyltransferase] S-succinyldihydrolipoyllysine => Succinyl-CoA + Enzyme N6-(dihydrolipoyl)lysine. Succinyl-CoA + Enzyme N6-(dihydrolipoyl)lysine <=> CoA + [Dihydrolipoyllysine-residue succinyltransferase] S-succinyldihydrolipoyllysine (R02570, EC 2.3.1.61). Catalysed by 2-oxoglutarate dehydrogenase E2 component (dihydrolipoamide succinyltransferase): sucB (A1266).
(6) Enzyme N6-(dihydrolipoyl)lysine <=> Enzyme N6-(lipoyl)lysine. Enzyme N6-(dihydrolipoyl)lysine + NAD+ <=> Enzyme N6-(lipoyl)lysine + NADH + H+ (R07618, EC 1.8.1.4). Catalysed by dihydrolipoyl dehydrogenase: lpd (A0259), A2975.
(7) Succinyl-CoA <=> Succinate. ATP + Succinate + CoA <=> ADP + Orthophosphate + Succinyl-CoA (R00405, EC 6.2.1.5). Catalysed by succinyl-CoA synthetase alpha subunit: sucD (A1264); succinyl-CoA synthetase beta subunit: sucC (A1265).
(8) Succinate <=> Fumarate. Quinone + Succinate <=> Hydroquinone + Fumarate (R02164, EC 1.3.5.1). Catalysed by succinate dehydrogenase flavoprotein subunit: sdhA (A1269); succinate dehydrogenase iron-sulfur subunit: sdhB (A1268); succinate dehydrogenase cytochrome b subunit: sdhC (A1271); succinate dehydrogenase membrane anchor subunit: sdhD (A1270); succinate dehydrogenase flavoprotein subunit: frdA (A2828); succinate dehydrogenase iron-sulfur subunit: frdB (A2829); succinate dehydrogenase subunit C: frdC (A2830); succinate dehydrogenase subunit D: frdD (A2831).
(9) Fumarate <=> (S)-Malate. (S)-Malate <=> Fumarate + H2O (R01082, EC 4.2.1.2). Catalysed by fumarate hydratase, class I: A0838; fumarate hydratase, class II: fumC (A2889).
(10) (S)-Malate <=> Oxaloacetate. (S)-Malate + NAD+ <=> Oxaloacetate + NADH + H+ (R00342, EC 1.1.1.37). Catalysed by malate dehydrogenase: mdh (A0122).

[Valine/isoleucine biosynthesis, pyruvate => valine / 2-oxobutanoate => isoleucine (module M00019, complete in this genome)]
(1) Pyruvate <=> (S)-2-Acetolactate. (S)-2-Acetolactate + CO2 <=> 2 Pyruvate (R00226, EC 2.2.1.6). Catalysed by acetolactate synthase I/II/III large subunit: ilvI (A0148), ilvG (A3291); acetolactate synthase I/III small subunit: ilvH (A0149); acetolactate synthase II small subunit: ilvM (A3290).
(2) (S)-2-Acetolactate <=> 3-Hydroxy-3-methyl-2-oxobutanoic acid (R05071, EC 1.1.1.86). Catalysed by ketol-acid reductoisomerase: ilvC (A3339).
(3) 3-Hydroxy-3-methyl-2-oxobutanoic acid => (R)-2,3-Dihydroxy-3-methylbutanoate. (R)-2,3-Dihydroxy-3-methylbutanoate + NADP+ <=> 3-Hydroxy-3-methyl-2-oxobutanoic acid + NADPH + H+ (R04440, EC 1.1.1.86). Catalysed by ketol-acid reductoisomerase: ilvC.
  Alternative to steps 2-3: (S)-2-Acetolactate => (R)-2,3-Dihydroxy-3-methylbutanoate. (R)-2,3-Dihydroxy-3-methylbutanoate + NADP+ <=> (S)-2-Acetolactate + NADPH + H+ (R04439, EC 1.1.1.86). Catalysed by ketol-acid reductoisomerase: ilvC.
(4) (R)-2,3-Dihydroxy-3-methylbutanoate <=> 3-Methyl-2-oxobutanoic acid. (R)-2,3-Dihydroxy-3-methylbutanoate <=> 3-Methyl-2-oxobutanoic acid + H2O (R04441, EC 4.2.1.9). Catalysed by dihydroxy-acid dehydratase: ilvD (A3288).
(5) 3-Methyl-2-oxobutanoic acid <=> L-Valine. L-Valine + 2-Oxoglutarate <=> 3-Methyl-2-oxobutanoic acid + L-Glutamate (R01214, EC 2.6.1.42). Catalysed by branched-chain amino acid aminotransferase: ilvE (A3289).
(6) New starting compound: 2-Oxobutanoate <=> (S)-2-Aceto-2-hydroxybutanoate. Pyruvate + 2-Oxobutanoate <=> (S)-2-Aceto-2-hydroxybutanoate + CO2 (R08648, EC 2.2.1.6). Catalysed by acetolactate synthase I/II/III large subunit: ilvI, ilvG; acetolactate synthase I/III small subunit: ilvH; acetolactate synthase II small subunit: ilvM.
(7) (S)-2-Aceto-2-hydroxybutanoate <=> (R)-3-Hydroxy-3-methyl-2-oxopentanoate (R05069, EC 1.1.1.86). Catalysed by ketol-acid reductoisomerase: ilvC.
(8) (R)-3-Hydroxy-3-methyl-2-oxopentanoate => (R)-2,3-Dihydroxy-3-methylpentanoate. (R)-2,3-Dihydroxy-3-methylpentanoate + NADP+ <=> (R)-3-Hydroxy-3-methyl-2-oxopentanoate + NADPH + H+ (R05068, EC 1.1.1.86). Catalysed by ketol-acid reductoisomerase: ilvC.
(9) (R)-2,3-Dihydroxy-3-methylpentanoate <=> (S)-3-Methyl-2-oxopentanoic acid. (R)-2,3-Dihydroxy-3-methylpentanoate <=> (S)-3-Methyl-2-oxopentanoic acid + H2O (R05070, EC 4.2.1.9). Catalysed by dihydroxy-acid dehydratase: ilvD.
(10) (S)-3-Methyl-2-oxopentanoic acid <=> L-Isoleucine. L-Isoleucine + 2-Oxoglutarate <=> (S)-3-Methyl-2-oxopentanoic acid + L-Glutamate (R02199, EC 2.6.1.42). Catalysed by branched-chain amino acid aminotransferase: ilvE.

[Heme biosynthesis, plants and bacteria, glutamate => heme (module M00121, complete in this genome)]
(1) L-Glutamate <=> L-Glutamyl-tRNA(Glu). tRNA(Glu) + L-Glutamate + ATP <=> L-Glutamyl-tRNA(Glu) + Diphosphate + AMP (R05578, EC 6.1.1.17). Catalysed by glutamyl-tRNA synthetase: gltX (A1394).
(2) L-Glutamyl-tRNA(Glu) <=> (S)-4-Amino-5-oxopentanoate. L-Glutamyl-tRNA(Glu) + NADPH + H+ <=> (S)-4-Amino-5-oxopentanoate + tRNA(Glu) + NADP+ (R04109, EC 1.2.1.70). Catalysed by glutamyl-tRNA reductase: hemA (A1412).
(3) (S)-4-Amino-5-oxopentanoate <=> 5-Aminolevulinate. 5-Aminolevulinate <=> (S)-4-Amino-5-oxopentanoate (R02272, EC 5.4.3.8). Catalysed by glutamate-1-semialdehyde 2,1-aminomutase: hemL (A1607).
(4) 5-Aminolevulinate <=> Porphobilinogen. 2 5-Aminolevulinate <=> Porphobilinogen + 2 H2O (R00036, EC 4.2.1.24). Catalysed by porphobilinogen synthase: hemB (A3143).
(5) Porphobilinogen <=> Hydroxymethylbilane. 4 Porphobilinogen + H2O <=> Hydroxymethylbilane + 4 Ammonia (R00084, EC 2.5.1.61). Catalysed by hydroxymethylbilane synthase: hemC (A3375).
(6) Hydroxymethylbilane <=> Uroporphyrinogen III. Hydroxymethylbilane <=> Uroporphyrinogen III + H2O (R03165, EC 4.2.1.75). Catalysed by uroporphyrinogen-III synthase: hemD (A3374).
(7) Uroporphyrinogen III <=> Coproporphyrinogen III. Uroporphyrinogen III <=> Coproporphyrinogen III + 4 CO2 (R03197, EC 4.1.1.37). Catalysed by uroporphyrinogen decarboxylase: hemE (A2916).
(8) Coproporphyrinogen III <=> Protoporphyrinogen IX. Coproporphyrinogen III + Oxygen <=> Protoporphyrinogen IX + 2 CO2 + 2 H2O (R03220, EC 1.3.3.3). Catalysed by coproporphyrinogen III oxidase: hemF (A3324). Alternatively: Coproporphyrinogen III + 2 S-Adenosyl-L-methionine <=> Protoporphyrinogen IX + 2 CO2 + 2 L-Methionine + 2 5'-Deoxyadenosine (R06895, EC 1.3.98.3). Catalysed by oxygen-independent coproporphyrinogen III oxidase: hemN (A3136).
